# Microbial metabolism in diverse environments - Candidatus Profftia tarda
KEGG pathway ptf01120
Organism: Candidatus Profftia tarda (Prokaryotes > Bacteria > Enterobacteria > Profftia)
Genes are placed on KEGG's reference pathway by orthology. The organism may not use every step.
Only part of this genome's gene assignments is listed here.
Class: Pathway map

## Pentose phosphate pathway, oxidative phase, glucose-6P => ribulose-5P (module M00006, complete in this genome)
Step 1: beta-D-Glucose 6-phosphate <=> D-Glucono-1,5-lactone 6-phosphate. beta-D-Glucose 6-phosphate + NADP+ <=> D-Glucono-1,5-lactone 6-phosphate + NADPH + H+ (R02736, EC 1.1.1.363, 1.1.1.49). Catalysed by glucose-6-phosphate 1-dehydrogenase: zwf (PROFFT_A_00830). Alternatively: beta-D-Glucose 6-phosphate + NAD+ <=> D-Glucono-1,5-lactone 6-phosphate + NADH + H+ (R10907, EC 1.1.1.363). Catalysed by glucose-6-phosphate 1-dehydrogenase: zwf.
Step 2: D-Glucono-1,5-lactone 6-phosphate <=> 6-Phospho-D-gluconate. D-Glucono-1,5-lactone 6-phosphate + H2O <=> 6-Phospho-D-gluconate (R02035, EC 3.1.1.31). Catalysed by 6-phosphogluconolactonase: pgl (PROFFT_A_00840).
Step 3: 6-Phospho-D-gluconate <=> D-Ribulose 5-phosphate. 6-Phospho-D-gluconate + NADP+ <=> D-Ribulose 5-phosphate + CO2 + NADPH + H+ (R01528, EC 1.1.1.44). Catalysed by 6-phosphogluconate dehydrogenase: gnd (PROFFT_A_01910). Alternatively: 6-Phospho-D-gluconate + NAD+ <=> D-Ribulose 5-phosphate + CO2 + NADH + H+ (R10221, EC 1.1.1.343). Catalysed by 6-phosphogluconate dehydrogenase: gnd.

## Assimilatory sulfate reduction, sulfate => H2S (module M00176, complete in this genome)
Step 1: Sulfate <=> Adenylyl sulfate. ATP + Sulfate <=> Diphosphate + Adenylyl sulfate (R00529, EC 2.7.7.4). Catalysed by sulfate adenylyltransferase subunit 1: cysN (PROFFT_A_04200); sulfate adenylyltransferase subunit 2: cysD (PROFFT_A_04210).
Step 2: Adenylyl sulfate <=> 3'-Phosphoadenylyl sulfate. ATP + Adenylyl sulfate <=> ADP + 3'-Phosphoadenylyl sulfate (R00509, EC 2.7.1.25). Catalysed by adenylylsulfate kinase: cysC (PROFFT_A_04190).
Step 3: 3'-Phosphoadenylyl sulfate <=> Sulfite. Thioredoxin + 3'-Phosphoadenylyl sulfate <=> Thioredoxin disulfide + Sulfite + Adenosine 3',5'-bisphosphate (R02021, EC 1.8.4.8). Catalysed by phosphoadenosine phosphosulfate reductase: cysH (PROFFT_A_02830).
Step 4: Sulfite <=> Hydrogen sulfide. Hydrogen sulfide + 3 NADP+ + 3 H2O <=> Sulfite + 3 NADPH + 3 H+ (R00858, EC 1.8.1.2). Catalysed by sulfite reductase (NADPH) flavoprotein alpha-component: cysJ (PROFFT_A_02810); sulfite reductase (NADPH) hemoprotein beta-component: cysI (PROFFT_A_02820).

## Phosphate acetyltransferase-acetate kinase pathway, acetyl-CoA => acetate (module M00579, complete in this genome)
Step 1: Acetyl-CoA <=> Acetyl phosphate. Acetyl-CoA + Orthophosphate <=> CoA + Acetyl phosphate (R00230, EC 2.3.1.8). Catalysed by phosphate acetyltransferase: pta (PROFFT_A_01660).
Step 2: Acetyl phosphate <=> Acetate. ATP + Acetate <=> ADP + Acetyl phosphate (R00315, EC 2.7.2.1). Catalysed by acetate kinase: ackA (PROFFT_A_01650).

## Pentose phosphate pathway (Pentose phosphate cycle) (module M00004, partly present)
Step 1: beta-D-Glucose 6-phosphate <=> D-Glucono-1,5-lactone 6-phosphate. Reaction R02736 (zwf), as in step 1 of module M00006. Alternatively: Reaction R10907 (zwf), as in step 1 of module M00006.
Step 2: D-Glucono-1,5-lactone 6-phosphate <=> 6-Phospho-D-gluconate. Reaction R02035 (pgl), as in step 2 of module M00006.
Step 3: 6-Phospho-D-gluconate <=> D-Ribulose 5-phosphate. Reaction R01528 (gnd), as in step 3 of module M00006. Alternatively: Reaction R10221 (gnd), as in step 3 of module M00006.
Step 4: D-Ribulose 5-phosphate <=> D-Xylulose 5-phosphate (R01529, EC 5.1.3.1). Catalysed by ribulose-phosphate 3-epimerase: rpe (PROFFT_A_01370).
Step 5: From the product of step 3: D-Ribulose 5-phosphate <=> D-Ribose 5-phosphate. Reaction R01056.
Step 6: D-Ribose 5-phosphate + D-Xylulose 5-phosphate <=> Sedoheptulose 7-phosphate + D-Glyceraldehyde 3-phosphate. Sedoheptulose 7-phosphate + D-Glyceraldehyde 3-phosphate <=> D-Ribose 5-phosphate + D-Xylulose 5-phosphate (R01641, EC 2.2.1.1). Catalysed by transketolase: tktA (PROFFT_A_05680).
Step 7: Sedoheptulose 7-phosphate + D-Glyceraldehyde 3-phosphate <=> D-Erythrose 4-phosphate + D-Fructose 6-phosphate (R08575, EC 2.2.1.2). Catalysed by transaldolase: tal (PROFFT_A_05590).
Step 8: D-Erythrose 4-phosphate + D-Xylulose 5-phosphate <=> D-Fructose 6-phosphate + D-Glyceraldehyde 3-phosphate. D-Fructose 6-phosphate + D-Glyceraldehyde 3-phosphate <=> D-Erythrose 4-phosphate + D-Xylulose 5-phosphate (R01067, EC 2.2.1.1). Catalysed by transketolase: tktA.
Step 9: D-Fructose 6-phosphate <=> alpha-D-Glucose 6-phosphate. alpha-D-Glucose 6-phosphate <=> D-Fructose 6-phosphate (R13199, EC 5.3.1.9). Catalysed by glucose-6-phosphate isomerase: pgi (PROFFT_A_06850).
Step 10: alpha-D-Glucose 6-phosphate <=> beta-D-Glucose 6-phosphate (R02739, EC 5.3.1.9). Catalysed by glucose-6-phosphate isomerase: pgi.

## Reductive pentose phosphate cycle (Calvin cycle) (module M00165, partly present)
Step 1: CO2 + D-Ribulose 1,5-bisphosphate <=> 3-Phospho-D-glycerate. Reaction R00024.
Step 2: 3-Phospho-D-glycerate <=> 3-Phospho-D-glyceroyl phosphate. ATP + 3-Phospho-D-glycerate <=> ADP + 3-Phospho-D-glyceroyl phosphate (R01512, EC 2.7.2.3). Catalysed by phosphoglycerate kinase: pgk (PROFFT_A_04020).
Step 3: 3-Phospho-D-glyceroyl phosphate <=> D-Glyceraldehyde 3-phosphate. D-Glyceraldehyde 3-phosphate + Orthophosphate + NAD+ <=> 3-Phospho-D-glyceroyl phosphate + NADH + H+ (R01061, EC 1.2.1.12). Catalysed by glyceraldehyde 3-phosphate dehydrogenase (phosphorylating): gapA (PROFFT_A_05950).
Step 4: D-Glyceraldehyde 3-phosphate <=> Glycerone phosphate (R01015, EC 5.3.1.1). Catalysed by triosephosphate isomerase (TIM): tpiA (PROFFT_A_00310).
Step 5: D-Glyceraldehyde 3-phosphate + Glycerone phosphate <=> D-Fructose 1,6-bisphosphate. D-Fructose 1,6-bisphosphate <=> Glycerone phosphate + D-Glyceraldehyde 3-phosphate (R01068, EC 4.1.2.13). Catalysed by fructose-bisphosphate aldolase, class II: fbaA (PROFFT_A_04030).
Step 6: D-Fructose 1,6-bisphosphate <=> D-Fructose 6-phosphate. Reaction R00762.
Step 7: D-Fructose 6-phosphate + D-Glyceraldehyde 3-phosphate <=> D-Erythrose 4-phosphate + D-Xylulose 5-phosphate. Reaction R01067 (tktA), as in step 8 of module M00004.
Step 8: D-Erythrose 4-phosphate + Glycerone phosphate <=> Sedoheptulose 1,7-bisphosphate. Sedoheptulose 1,7-bisphosphate <=> Glycerone phosphate + D-Erythrose 4-phosphate (R01829, EC 4.1.2.13). Catalysed by fructose-bisphosphate aldolase, class II: fbaA.
Step 9: From the product of step 7: D-Erythrose 4-phosphate + D-Fructose 6-phosphate <=> Sedoheptulose 7-phosphate + D-Glyceraldehyde 3-phosphate. Reaction R08575 (tal), as in step 7 of module M00004.
Step 10: From the product of step 8: Sedoheptulose 1,7-bisphosphate <=> Sedoheptulose 7-phosphate. Reaction R01845.
Step 11: Sedoheptulose 7-phosphate + D-Glyceraldehyde 3-phosphate <=> D-Ribose 5-phosphate + D-Xylulose 5-phosphate. Reaction R01641 (tktA), as in step 6 of module M00004.
Step 12: D-Ribose 5-phosphate <=> D-Ribulose 5-phosphate. Reaction R01056.
Step 13: From the product of step 11: D-Xylulose 5-phosphate <=> D-Ribulose 5-phosphate. Reaction R01529 (rpe), as in step 4 of module M00004.
Step 14: D-Ribulose 5-phosphate <=> D-Ribulose 1,5-bisphosphate. Reaction R01523.

## Further reactions
  Acetyl-CoA <=> Malonyl-CoA. ATP + Acetyl-CoA + HCO3- <=> ADP + Orthophosphate + Malonyl-CoA (R00742, EC 6.4.1.2). Catalysed by acetyl-CoA carboxylase, biotin carboxylase subunit: accC (PROFFT_A_05530); acetyl-CoA carboxylase carboxyl transferase subunit alpha: accA (PROFFT_A_03610); acetyl-CoA carboxylase carboxyl transferase subunit beta: accD (PROFFT_A_06120); acetyl-CoA carboxylase biotin carboxyl carrier protein: accB (PROFFT_A_05520).
  Glycine <=> L-Serine. 5,10-Methylenetetrahydrofolate + Glycine + H2O <=> Tetrahydrofolate + L-Serine (R00945, EC 2.1.2.1). Catalysed by glycine hydroxymethyltransferase: glyA (PROFFT_A_00170).
  2-Phospho-D-glycerate <=> Phosphoenolpyruvate. 2-Phospho-D-glycerate <=> Phosphoenolpyruvate + H2O (R00658, EC 4.2.1.11). Catalysed by enolase 1/2/3: eno (PROFFT_A_01010).
  10-Formyltetrahydrofolate <=> 5,10-Methenyltetrahydrofolate. 5,10-Methenyltetrahydrofolate + H2O <=> 10-Formyltetrahydrofolate + H+ (R01655, EC 3.5.4.9). Catalysed by methylenetetrahydrofolate dehydrogenase (NADP+) / methenyltetrahydrofolate cyclohydrolase: folD (PROFFT_A_02510).
  5,10-Methenyltetrahydrofolate <=> 5,10-Methylenetetrahydrofolate. 5,10-Methylenetetrahydrofolate + NADP+ <=> 5,10-Methenyltetrahydrofolate + NADPH (R01220, EC 1.5.1.5). Catalysed by methylenetetrahydrofolate dehydrogenase (NADP+) / methenyltetrahydrofolate cyclohydrolase: folD.
  D-Fructose 6-phosphate <=> D-Fructose 1,6-bisphosphate. ATP + D-Fructose 6-phosphate <=> ADP + D-Fructose 1,6-bisphosphate (R00756, EC 2.7.1.11). Catalysed by 6-phosphofructokinase 1: pfkA (PROFFT_A_00970).
  Pyruvate <=> Phosphoenolpyruvate. ATP + Pyruvate <=> ADP + Phosphoenolpyruvate (R00200, EC 2.7.1.40). Catalysed by pyruvate kinase: pykF (PROFFT_A_05660).
  Pyruvate <=> Acetyl-CoA. Pyruvate + CoA + NAD+ <=> Acetyl-CoA + CO2 + NADH + H+ (R00209, EC 1.2.1.104). Catalysed by pyruvate dehydrogenase E1 component: aceE (PROFFT_A_01510); dihydrolipoyl dehydrogenase: lpdA (PROFFT_A_01540); pyruvate dehydrogenase E2 component (dihydrolipoyllysine-residue acetyltransferase): aceF (PROFFT_A_01530).
  2-Oxoglutarate <=> Succinyl-CoA. 2-Oxoglutarate + CoA + NAD+ <=> Succinyl-CoA + CO2 + NADH + H+ (R08549, EC 1.2.1.105). Catalysed by dihydrolipoyl dehydrogenase: lpdA.
  L-Glutamate <=> L-Glutamyl-tRNA(Glu). tRNA(Glu) + L-Glutamate + ATP <=> L-Glutamyl-tRNA(Glu) + Diphosphate + AMP (R05578, EC 6.1.1.17). Catalysed by glutamyl-tRNA synthetase: gltX (PROFFT_A_03020).
  Porphobilinogen <=> Hydroxymethylbilane. 4 Porphobilinogen + H2O <=> Hydroxymethylbilane + 4 Ammonia (R00084, EC 2.5.1.61). Catalysed by hydroxymethylbilane synthase: hemC (PROFFT_A_06940).
  Hydroxymethylbilane <=> Uroporphyrinogen III. Hydroxymethylbilane <=> Uroporphyrinogen III + H2O (R03165, EC 4.2.1.75). Catalysed by uroporphyrinogen-III synthase: hemD (PROFFT_A_06950).
  Uroporphyrinogen III <=> Precorrin 2. 2 S-Adenosyl-L-methionine + Uroporphyrinogen III <=> 2 S-Adenosyl-L-homocysteine + Precorrin 2 (R03194, EC 2.1.1.107). Catalysed by uroporphyrin-III C-methyltransferase / precorrin-2 dehydrogenase / sirohydrochlorin ferrochelatase: cysG (PROFFT_A_06760); uroporphyrin-III C-methyltransferase: hemX (PROFFT_A_06960).
  Precorrin 2 <=> Sirohydrochlorin. Precorrin 2 + NAD+ <=> Sirohydrochlorin + NADH + H+ (R03947, EC 1.3.1.76). Catalysed by uroporphyrin-III C-methyltransferase / precorrin-2 dehydrogenase / sirohydrochlorin ferrochelatase: cysG.
  D-Ribose 5-phosphate <=> 5-Phospho-alpha-D-ribose 1-diphosphate. ATP + D-Ribose 5-phosphate <=> AMP + 5-Phospho-alpha-D-ribose 1-diphosphate (R01049, EC 2.7.6.1). Catalysed by ribose-phosphate pyrophosphokinase: prs (PROFFT_A_06460).
  L-Serine <=> O-Acetyl-L-serine. L-Serine + Acetyl-CoA <=> O-Acetyl-L-serine + CoA (R00586, EC 2.3.1.30). Catalysed by serine O-acetyltransferase: cysE (PROFFT_A_03570).
  Hydrogen sulfide + O-Acetyl-L-serine <=> Acetate + L-Cysteine. O-Acetyl-L-serine + Hydrogen sulfide <=> L-Cysteine + Acetate (R00897, EC 2.5.1.47). Catalysed by cysteine synthase: cysK (PROFFT_A_03840).
  L-Serine <=> 5,10-Methylenetetrahydromethanopterin. L-Serine + 5,6,7,8-Tetrahydromethanopterin <=> 5,10-Methylenetetrahydromethanopterin + Glycine + H2O (R09099, EC 2.1.2.1). Catalysed by glycine hydroxymethyltransferase: glyA.
  2-Phospho-D-glycerate <=> 3-Phospho-D-glycerate (R01518, EC 5.4.2.12). Catalysed by 2,3-bisphosphoglycerate-independent phosphoglycerate mutase: gpmI (PROFFT_A_03530).
  alpha-D-Glucose 6-phosphate <=> beta-D-Fructose 6-phosphate (R02740, EC 5.3.1.9). Catalysed by glucose-6-phosphate isomerase: pgi.
  4-Hydroxybenzoate <=> Phenol. 4-Hydroxybenzoate <=> Phenol + CO2 (R01238, EC 4.1.1.61). Catalysed by flavin prenyltransferase: ubiX (PROFFT_A_06160).
  3'-Phosphoadenylyl sulfate <=> Adenylyl sulfate. 3'-Phosphoadenylyl sulfate + H2O <=> Adenylyl sulfate + Orthophosphate (R00508, EC 3.1.3.7). Catalysed by 3'(2'), 5'-bisphosphate nucleotidase: cysQ (PROFFT_A_06610).
  D-Fructose 1-phosphate <=> Glycerone phosphate. D-Fructose 1-phosphate <=> Glycerone phosphate + D-Glyceraldehyde (R02568, EC 4.1.2.13). Catalysed by fructose-bisphosphate aldolase, class II: fbaA.

## Other genes on the map
  fdx (PROFFT_A_06870): ferredoxin, 2Fe-2S [K04755]

## Modules complete in this genome
  Pentose phosphate pathway, oxidative phase, glucose-6P => ribulose-5P (M00006)
  Assimilatory sulfate reduction, sulfate => H2S (M00176)
  Phosphate acetyltransferase-acetate kinase pathway, acetyl-CoA => acetate (M00579)
